One subsystem of 1316409.3 (emmamglass/Bacterial_Pathogens_GENRE_Database), a genome-scale metabolic model of Streptococcus sp. HSISB1: 5 reactions and 2 genes.
The model file names no subsystems; reactions are grouped by the subsystem or pathway that their identifiers have in BiGG, VMH, KEGG or MetaCyc, so a group may be only a fragment of its pathway.
Identifiers like sif:Sinf_0996 are KEGG genes, often of other species, which seem to stand in for this genome's matching genes.

reaction | equation | compartment | EC | gene rule | PMID
1D-myo-Inositol 4-phosphate phosphohydrolase | Inositol 4-phosphate + H2O → Phosphate + L-Inositol | cytosol | 3.1.3.25 | sif:Sinf_0996 | -
CDPdiacylglycerol:myo-inositol 3-phosphatidyltransferase | L-Inositol + CDP-diacylglycerol ⇌ 1-Phosphatidyl-myo-inositol + CMP + H+ | cytosol | 2.7.8.11 | - | -
1-Phosphatidyl-D-myo-inositol inositolphosphohydrolase | 1-Phosphatidyl-myo-inositol + H2O ⇌ H+ + Inositol 1-phosphate + 1,2-Diacyl-sn-glycerol | cytosol | 3.1.4.3, 4.6.1.13 | - | -
1D-myo-Inositol 1-phosphate phosphohydrolase | Inositol 1-phosphate + H2O → Phosphate + L-Inositol | cytosol | 3.1.3.25 | sif:Sinf_0996 | -
scyllo-inositol:NADP+ oxidoreductase | scyllo-Inositol + NADP ⇌ 2-Inosose + NADPH + H+ | cytosol | 1.1.1.-, 1.1.1.371 | sif:Sinf_1463 | -

Subsystem: Inositol phosphate metabolism